2-Acyl-sn-glycero-3-phosphoglycerol (N-C14:0) metabolism (SMP0702168)

Organism: Vibrio cholerae serotype O1 (strain ATCC 39541 / Classical Ogawa 395 / O395)
Category: Metabolite Pathway / Metabolic
Propagated by homology from SMP0653532

Description:
The metabolism of 1-Acyl-sn-glycero-3-phosphoethanolamine compounds represents a tightly coordinated sequence of biosynthetic and degradative processes that connect lipid metabolism with central carbon pathways such as glycolysis. The pathway typically begins with the formation of glycerol 3-phosphate, generated through the NADPH-dependent reduction of dihydroxyacetone phosphate (DHAP) by glycerol-3-phosphate dehydrogenase, linking the lipid pathway to glycolytic intermediates. This glycerol 3-phosphate then serves as a foundational scaffold for phospholipid biosynthesis. In the first acylation step, glycerol-3-phosphate acyltransferase transfers an acyl group from a corresponding acyl-CoA (such as lauroyl-, myristoyl-, or palmitoyl-CoA) to the sn-1 position, producing a lysophosphatidic acid (LysoPA) species. A second acyl chain, typically unsaturated, is added at the sn-2 position by 1-acylglycerol-3-phosphate O-acyltransferase, forming a fully acylated phosphatidic acid (PA). This PA is then activated by CDP-diglyceride synthetase using cytidine triphosphate (CTP) to yield CDP-diacylglycerol (CDP-DG), a key intermediate in the biosynthesis of phospholipids. Through the action of phosphatidylserine synthase, L-serine is incorporated to form phosphatidylserine (PS), which is subsequently decarboxylated by phosphatidylserine decarboxylase to produce phosphatidylethanolamine (PE). This PE can then undergo N-acylation of its ethanolamine headgroup, catalyzed by phospholipase A1, which transfers an additional acyl group (often saturated) from an acyl-CoA to form 1-Acyl-sn-glycero-3-phosphoethanolamine (N-acyl-PE). At this point, the N-acyl-PE molecule may function as a membrane-associated signaling or structural lipid. However, it can also be routed back into central metabolism. Glycerophosphoryl diester phosphodiesterase hydrolyzes the compound to yield 1-acyl-sn-glycerol 3-phosphate, ethanolamine, and a proton. The liberated ethanolamine is further catabolized by ethanolamine ammonia-lyase, which converts it into acetaldehyde and ammonia. Acetaldehyde is then oxidized by acetaldehyde dehydrogenase in the presence of NAD⁺ and Coenzyme A to form acetyl-CoA, a core metabolic intermediate that feeds directly into the TCA cycle or glycolysis via the acetyl-CoA.